A KEGG organism pathway
Organism: Adelges cooleyi (spruce gall adelgid) (Eukaryotes > Animals > Insects > other Insecta) (part 4 of 9)
Genes are placed on KEGG's reference pathway by orthology. The organism may not use every step.

Reaction sequence 52 (genes listed for only part of it):
Step 1: L-Lysine <=> N6-(L-1,3-Dicarboxypropyl)-L-lysine. N6-(L-1,3-Dicarboxypropyl)-L-lysine + NADP+ + H2O <=> L-Lysine + 2-Oxoglutarate + NADPH + H+ (R00716, EC 1.5.1.8). Catalysed by alpha-aminoadipic semialdehyde synthase: LKRSDH (126833642).
Step 2: N6-(L-1,3-Dicarboxypropyl)-L-lysine <=> L-2-Aminoadipate 6-semialdehyde. N6-(L-1,3-Dicarboxypropyl)-L-lysine + NAD+ + H2O <=> L-Glutamate + L-2-Aminoadipate 6-semialdehyde + NADH + H+ (R02313, EC 1.5.1.9). Catalysed by alpha-aminoadipic semialdehyde synthase: LKRSDH.
Step 3: L-2-Aminoadipate 6-semialdehyde <=> L-2-Aminoadipate. L-2-Aminoadipate 6-semialdehyde + NAD+ + H2O <=> L-2-Aminoadipate + NADH + H+ (R03102, EC 1.2.1.31). Catalysed by aldehyde dehydrogenase family 7 member A1: Aldh7A1 (126839023). Alternatively: L-2-Aminoadipate 6-semialdehyde + NADP+ + H2O <=> L-2-Aminoadipate + NADPH + H+ (R03103, EC 1.2.1.31). Catalysed by aldehyde dehydrogenase family 7 member A1: Aldh7A1.
Step 4: L-2-Aminoadipate <=> 2-Oxoadipate. L-2-Aminoadipate + 2-Oxoglutarate <=> 2-Oxoadipate + L-Glutamate (R01939, EC 2.6.1.39). Catalysed by kynurenine/2-aminoadipate aminotransferase: 126839575, 126839579, 126846821.
Step 5: 2-Oxoadipate + Enzyme N6-(lipoyl)lysine => [Dihydrolipoyllysine-residue succinyltransferase] S-glutaryldihydrolipoyllysine. Reaction R01940 or R13166 then R13167. No gene is listed for this step.
Step 6: [Dihydrolipoyllysine-residue succinyltransferase] S-glutaryldihydrolipoyllysine => Glutaryl-CoA. Glutaryl-CoA + Enzyme N6-(dihydrolipoyl)lysine <=> CoA + [Dihydrolipoyllysine-residue succinyltransferase] S-glutaryldihydrolipoyllysine (R02571, EC 2.3.1.61). Catalysed by 2-oxoglutarate dehydrogenase E2 component (dihydrolipoamide succinyltransferase): 126838741.
Alternative to steps 5-6: 2-Oxoadipate <=> Glutaryl-CoA. 2-Oxoadipate + CoA + NAD+ <=> Glutaryl-CoA + CO2 + NADH + H+ (R01933, EC 1.2.1.-). Catalysed by dihydrolipoyl dehydrogenase: 126839212; 2-oxoglutarate dehydrogenase E2 component (dihydrolipoamide succinyltransferase): 126838741.
Step 7: New starting compound: Enzyme N6-(dihydrolipoyl)lysine <=> Enzyme N6-(lipoyl)lysine. Reaction R07618 (126839212), as in step 6 of reaction sequence 4.
Step 8: From the product of step 6: Glutaryl-CoA <=> Crotonoyl-CoA. Glutaryl-CoA + Electron-transferring flavoprotein <=> Crotonoyl-CoA + Reduced electron-transferring flavoprotein + CO2 (R02488, EC 1.3.8.6). Catalysed by glutaryl-CoA dehydrogenase: 126838273.
Step 9: Crotonoyl-CoA <=> (S)-3-Hydroxybutanoyl-CoA. Reaction R03026 (Echs1, Mtpalpha), as in step 26 of reaction sequence 2.
Step 10: (S)-3-Hydroxybutanoyl-CoA <=> Acetoacetyl-CoA. Reaction R01975 (126846341), as in step 27 of reaction sequence 2.

Reaction sequence 53 (genes listed for only part of it):
Step 1: GTP <=> Formamidopyrimidine nucleoside triphosphate. Reaction R00428 (Pu), as in step 1 of reaction sequence 18.
Step 2: Formamidopyrimidine nucleoside triphosphate <=> 2,5-Diaminopyrimidine nucleoside triphosphate. Reaction R05046 (Pu), as in step 2 of reaction sequence 18.
Step 3: 2,5-Diaminopyrimidine nucleoside triphosphate <=> 2,5-Diamino-6-(5'-triphosphoryl-3',4'-trihydroxy-2'-oxopentyl)-amino-4-oxopyrimidine. Reaction R05048 (Pu), as in step 3 of reaction sequence 18.
Step 4: 2,5-Diamino-6-(5'-triphosphoryl-3',4'-trihydroxy-2'-oxopentyl)-amino-4-oxopyrimidine <=> 7,8-Dihydroneopterin 3'-triphosphate. Reaction R04639 (Pu), as in step 4 of reaction sequence 18.
Step 5: 7,8-Dihydroneopterin 3'-triphosphate <=> Dihydroneopterin phosphate. Reaction R04638. No gene is listed for this step.
Step 6: Dihydroneopterin phosphate <=> 7,8-Dihydroneopterin. Reaction R04621. No gene is listed for this step.
Alternative to steps 5-6: 7,8-Dihydroneopterin 3'-triphosphate <=> 7,8-Dihydroneopterin. 7,8-Dihydroneopterin 3'-triphosphate + 3 H2O <=> 7,8-Dihydroneopterin + 3 Orthophosphate (R04620, EC 3.1.3.1). Catalysed by alkaline phosphatase: 126836155, 126840219, 126840222, 126840223, 126840224, 126840225, 126840226, 126840955, 126841812.
Step 7: 7,8-Dihydroneopterin <=> 6-(Hydroxymethyl)-7,8-dihydropterin. Reaction R03504. No gene is listed for this step.
Step 8: 6-(Hydroxymethyl)-7,8-dihydropterin <=> 6-Hydroxymethyl-7,8-dihydropterin diphosphate. Reaction R03503. No gene is listed for this step.
Step 9: From the product of step 7: 6-(Hydroxymethyl)-7,8-dihydropterin <=> Dihydropteroate. Reaction R03066. No gene is listed for this step.
Step 10: From the product of step 8: 6-Hydroxymethyl-7,8-dihydropterin diphosphate <=> Dihydropteroate. Reaction R03067. No gene is listed for this step.
Step 11: Dihydropteroate <=> Dihydrofolate. ATP + Dihydropteroate + L-Glutamate <=> ADP + Orthophosphate + Dihydrofolate (R02237, EC 6.3.2.17). Catalysed by folylpolyglutamate synthase: Fpgs1 (126846232).
Step 12: Dihydrofolate <=> Tetrahydrofolate. Tetrahydrofolate + NAD+ <=> Dihydrofolate + NADH + H+ (R00936, EC 1.5.1.3). Catalysed by dihydrofolate reductase: Dhfr (126835612). Alternatively: Tetrahydrofolate + NADP+ <=> Dihydrofolate + NADPH + H+ (R00939, EC 1.5.1.3). Catalysed by dihydrofolate reductase: Dhfr.

Reaction sequence 54 (genes listed for only part of it):
Step 1: L-Methionine <=> S-Adenosyl-L-methionine. Reaction R00177 (126833519, Sam-S), as in step 1 of reaction sequence 25.
Step 2: S-Adenosyl-L-methionine <=> S-Adenosylmethioninamine. S-Adenosyl-L-methionine + H+ <=> S-Adenosylmethioninamine + CO2 (R00178, EC 4.1.1.50). Catalysed by S-adenosylmethionine decarboxylase: SamDC (126835828).
Step 3: S-Adenosylmethioninamine <=> 5'-Methylthioadenosine. S-Adenosylmethioninamine + Putrescine <=> 5'-Methylthioadenosine + Spermidine (R01920, EC 2.5.1.16). Catalysed by spermidine synthase: 126833949, 126843714.
Step 4: 5'-Methylthioadenosine <=> 5-Methylthio-D-ribose. Reaction R01401. No gene is listed for this step.
Step 5: 5-Methylthio-D-ribose <=> S-Methyl-5-thio-D-ribose 1-phosphate. Reaction R04143. No gene is listed for this step.
Alternative to steps 4-5: 5'-Methylthioadenosine <=> S-Methyl-5-thio-D-ribose 1-phosphate. 5'-Methylthioadenosine + Orthophosphate <=> Adenine + S-Methyl-5-thio-D-ribose 1-phosphate (R01402, EC 2.4.2.28). Catalysed by 5'-methylthioadenosine phosphorylase: 126845909.
Step 6: S-Methyl-5-thio-D-ribose 1-phosphate <=> S-Methyl-5-thio-D-ribulose 1-phosphate (R04420, EC 5.3.1.23). Catalysed by methylthioribose-1-phosphate isomerase: 126841104.
Step 7: S-Methyl-5-thio-D-ribulose 1-phosphate <=> 2,3-Diketo-5-methylthiopentyl-1-phosphate. S-Methyl-5-thio-D-ribulose 1-phosphate <=> 2,3-Diketo-5-methylthiopentyl-1-phosphate + H2O (R07392, EC 4.2.1.109). Catalysed by methylthioribulose-1-phosphate dehydratase: 126843816.
Step 8: 2,3-Diketo-5-methylthiopentyl-1-phosphate <=> 2-Hydroxy-3-keto-5-methylthiopentenyl-1-phosphate. Reaction R07393. No gene is listed for this step.
Step 9: 2-Hydroxy-3-keto-5-methylthiopentenyl-1-phosphate <=> 1,2-Dihydroxy-5-(methylthio)pent-1-en-3-one. Reaction R07394. No gene is listed for this step.
Alternative to steps 8-9: 2,3-Diketo-5-methylthiopentyl-1-phosphate <=> 1,2-Dihydroxy-5-(methylthio)pent-1-en-3-one. 2,3-Diketo-5-methylthiopentyl-1-phosphate + H2O <=> 1,2-Dihydroxy-5-(methylthio)pent-1-en-3-one + Orthophosphate (R07395, EC 3.1.3.77). Catalysed by enolase-phosphatase E1: Enoph (126839933).
Step 10: 1,2-Dihydroxy-5-(methylthio)pent-1-en-3-one <=> 4-Methylthio-2-oxobutanoic acid. 1,2-Dihydroxy-5-(methylthio)pent-1-en-3-one + Oxygen <=> 4-Methylthio-2-oxobutanoic acid + Formate (R07364, EC 1.13.11.54). Catalysed by 1,2-dihydroxy-3-keto-5-methylthiopentene dioxygenase: Adi1 (126846599).
Step 11: 4-Methylthio-2-oxobutanoic acid => L-Methionine. Reaction R07396 or R12507. No gene is listed for this step.

Reaction sequence 55 (genes listed for only part of it):
Step 1: 1-Phosphatidyl-D-myo-inositol <=> (GlcNAc)1 (Ino-P)1. UDP-N-acetyl-D-glucosamine + 1-Phosphatidyl-D-myo-inositol <=> UDP + G00143 (R05916, EC 2.4.1.198). Catalysed by phosphatidylinositol N-acetylglucosaminyltransferase subunit A: PIG-A (126843452); phosphatidylinositol N-acetylglucosaminyltransferase subunit H: 126846139; phosphatidylinositol N-acetylglucosaminyltransferase subunit C: PIG-C (126836025).
Step 2: (GlcNAc)1 (Ino-P)1 <=> (GlcN)1 (Ino-P)1. G00143 + H2O <=> G00144 + Acetate (R05917, EC 3.5.1.89). Catalysed by N-acetylglucosaminylphosphatidylinositol deacetylase: PIG-L (126833301).
Step 3: (GlcN)1 (Ino-P)1 <=> (GlcN)1 (Ino(acyl)-P)1. Reaction R05918. No gene is listed for this step.
Step 4: (GlcN)1 (Ino(acyl)-P)1 <=> (GlcN)1 (Ino(acyl)-P)1 (Man)1. Dolichyl phosphate D-mannose + G00145 <=> Dolichyl phosphate + G00146 (R05919, EC 2.4.1.-). Catalysed by GPI mannosyltransferase 1 subunit M: PIG-M (126844977); GPI mannosyltransferase 1 subunit X: 126843386.
Step 5: (GlcN)1 (Ino(acyl)-P)1 (Man)1 <=> (GlcN)1 (Ino(acyl)-P)1 (Man)2. G00146 + Dolichyl phosphate D-mannose <=> G13128 + Dolichyl phosphate (R12350, EC 2.4.1.-). Catalysed by GPI mannosyltransferase 2: PIG-V (126846879).
Step 6: (GlcN)1 (Ino(acyl)-P)1 (Man)2 <=> (GlcN)1 (Ino(acyl)-P)1 (Man)2 (EtN)1 (P)1. G13128 + Phosphatidylethanolamine <=> G00148 + 1,2-Diacyl-sn-glycerol (R12351, EC 2.7.-.-). Catalysed by GPI ethanolamine phosphate transferase 1: PIG-N (126843783).
Step 7: (GlcN)1 (Ino(acyl)-P)1 (Man)2 (EtN)1 (P)1 <=> (GlcN)1 (Ino(acyl)-P)1 (Man)3 (EtN)1 (P)1. Dolichyl phosphate D-mannose + G00148 <=> Dolichyl phosphate + G00149 (R05922, EC 2.4.1.-). Catalysed by GPI mannosyltransferase 3: PIG-B (126847495).
Step 8: (GlcN)1 (Ino(acyl)-P)1 (Man)3 (EtN)1 (P)1 <=> (GlcN)1 (Ino(acyl)-P)1 (Man)3 (EtN)2 (P)2. Phosphatidylethanolamine + G00149 <=> 1,2-Diacyl-sn-glycerol + G13044 (R08107, EC 2.7.-.-). Catalysed by GPI ethanolamine phosphate transferase 3 subunit O: PIG-O (126845892).
Step 9: (GlcN)1 (Ino(acyl)-P)1 (Man)3 (EtN)2 (P)2 <=> (GlcN)1 (Ino(acyl)-P)1 (Man)3 (EtN)3 (P)3. Phosphatidylethanolamine + G13044 <=> 1,2-Diacyl-sn-glycerol + G13152 (R12702, EC 2.7.-.-). Catalysed by ethanolamine phosphate transferase 2 subunit G: PIG-G (126845967).

Reaction sequence 56 (genes listed for only part of it):
Step 1: D-Ribulose 1,5-bisphosphate <=> 2-Phosphoglycolate + 3-Phospho-D-glycerate. Reaction R03140. No gene is listed for this step.
Step 2: 2-Phosphoglycolate <=> Glycolate. 2-Phosphoglycolate + H2O <=> Glycolate + Orthophosphate (R01334, EC 3.1.3.18). Catalysed by phosphoglycolate phosphatase: 126841737.
Step 3: Glycolate + Oxygen <=> Glyoxylate + Hydrogen peroxide (R00475, EC 1.1.3.15). Catalysed by (S)-2-hydroxy-acid oxidase: Hao (126840536).
Step 4: Hydrogen peroxide => Oxygen. 2 Hydrogen peroxide <=> Oxygen + 2 H2O (R00009, EC 1.11.1.6). Catalysed by catalase: 126840977.
Step 5: From the product of step 3: Glyoxylate + L-Glutamate <=> 2-Oxoglutarate + Glycine. Glycine + 2-Oxoglutarate <=> Glyoxylate + L-Glutamate (R00372, EC 2.6.1.44). Catalysed by alanine-glyoxylate transaminase / (R)-3-amino-2-methylpropionate-pyruvate transaminase: 126833877.
Alternative to step 5: Glyoxylate <=> Glycine. L-Alanine + Glyoxylate <=> Pyruvate + Glycine (R00369, EC 2.6.1.44). Catalysed by alanine-glyoxylate transaminase / (R)-3-amino-2-methylpropionate-pyruvate transaminase: 126833877.
Step 6: Glycine <=> L-Serine. Reaction R00945 (Shmt), as in step 1 of reaction sequence 21.
Step 7: L-Serine + Glyoxylate <=> Hydroxypyruvate + Glycine. Reaction R00588. No gene is listed for this step.
Step 8: Hydroxypyruvate <=> D-Glycerate. D-Glycerate + NAD+ <=> Hydroxypyruvate + NADH + H+ (R01388, EC 1.1.1.81). Catalysed by glyoxylate/hydroxypyruvate reductase: 126847151, 126847186, 126847187, 126847188, 126847189. Alternatively: D-Glycerate + NADP+ <=> Hydroxypyruvate + NADPH + H+ (R01392, EC 1.1.1.79, 1.1.1.81). Catalysed by glyoxylate/hydroxypyruvate reductase: 126847151, 126847186, 126847187, 126847188, 126847189.
Step 9: D-Glycerate <=> 3-Phospho-D-glycerate. Reaction R01514. No gene is listed for this step.
Step 10: From the product of step 7: Glycine <=> Ammonia. Reaction R01221 (126838618, 126839212, 126833256, ppl), as in step 4 of reaction sequence 29.

Reaction sequence 57 (genes listed for only part of it):
Step 1: AMP <=> IMP. AMP + H2O <=> IMP + Ammonia (R00181, EC 3.5.4.6). Catalysed by AMP deaminase: 126843890, 126845520.
Step 2: IMP <=> Inosine. IMP + H2O <=> Inosine + Orthophosphate (R01126, EC 3.1.3.5). Catalysed by 5'-nucleotidase: Nt5b (126844904), 126846701; 5'-nucleotidase: 126832720, 126833382, 126844671.
Step 3: From the substrate of step 1: AMP <=> Adenosine. AMP + H2O <=> Adenosine + Orthophosphate (R00183, EC 3.1.3.5). Catalysed by 5'-nucleotidase: Nt5b, 126846701; 5'-nucleotidase: 126832720, 126833382, 126844671.
Step 4: Adenosine <=> Inosine. Reaction R01560. No gene is listed for this step.
Step 5: Inosine <=> Hypoxanthine. Reaction R01863. No gene is listed for this step.
Step 6: Hypoxanthine <=> Xanthine. Hypoxanthine + NAD+ + H2O <=> Xanthine + NADH + H+ (R01768, EC 1.17.1.4). Catalysed by xanthine dehydrogenase/oxidase: ry (126832968). Alternatively: Hypoxanthine + Oxygen + H2O <=> Xanthine + Hydrogen peroxide (R01769, EC 1.17.3.2). Catalysed by xanthine dehydrogenase/oxidase: ry.
Step 7: Xanthine <=> Urate. Xanthine + NAD+ + H2O <=> Urate + NADH + H+ (R02103, EC 1.17.1.4). Catalysed by xanthine dehydrogenase/oxidase: ry. Alternatively: Xanthine + H2O + Oxygen <=> Urate + Hydrogen peroxide (R02107, EC 1.17.3.2). Catalysed by xanthine dehydrogenase/oxidase: ry.

Reaction sequence 58:
Step 1: L-Glutamine <=> Carbamoyl phosphate. 2 ATP + L-Glutamine + HCO3- + H2O <=> 2 ADP + Orthophosphate + L-Glutamate + Carbamoyl phosphate (R00575, EC 6.3.5.5). Catalysed by carbamoyl-phosphate synthase / aspartate carbamoyltransferase / dihydroorotase: rudimentary (126843043).
Step 2: Carbamoyl phosphate <=> N-Carbamoyl-L-aspartate. Carbamoyl phosphate + L-Aspartate <=> Orthophosphate + N-Carbamoyl-L-aspartate (R01397, EC 2.1.3.2). Catalysed by carbamoyl-phosphate synthase / aspartate carbamoyltransferase / dihydroorotase: rudimentary.
Step 3: N-Carbamoyl-L-aspartate <=> (S)-Dihydroorotate. (S)-Dihydroorotate + H2O <=> N-Carbamoyl-L-aspartate (R01993, EC 3.5.2.3). Catalysed by carbamoyl-phosphate synthase / aspartate carbamoyltransferase / dihydroorotase: rudimentary.
Step 4: (S)-Dihydroorotate <=> Orotate. (S)-Dihydroorotate + Quinone <=> Orotate + Hydroquinone (R01868, EC 1.3.5.2). Catalysed by dihydroorotate dehydrogenase: Dhod (126838374).
Step 5: Orotate + 5-Phospho-alpha-D-ribose 1-diphosphate <=> Orotidine 5'-phosphate. Orotidine 5'-phosphate + Diphosphate <=> Orotate + 5-Phospho-alpha-D-ribose 1-diphosphate (R01870, EC 2.4.2.10). Catalysed by uridine monophosphate synthetase: r-l (126836000).
Step 6: Orotidine 5'-phosphate <=> UMP. Orotidine 5'-phosphate <=> UMP + CO2 (R00965, EC 4.1.1.23). Catalysed by uridine monophosphate synthetase: r-l.

Reaction sequence 59 (genes listed for only part of it):
Step 1: Propanoyl-CoA <=> Propenoyl-CoA. Electron-transferring flavoprotein + Propanoyl-CoA <=> Reduced electron-transferring flavoprotein + Propenoyl-CoA (R04432, EC 1.3.8.1). Catalysed by butyryl-CoA dehydrogenase: 126835441, 126844116, 126846752, Arc42. Alternatively: Propanoyl-CoA + Oxygen <=> Propenoyl-CoA + Hydrogen peroxide (R12356, EC 1.3.3.6). Catalysed by acyl-CoA oxidase: 126835365, 126835366, 126835367, 126837651, 126842078, 126842079.
Step 2: Propenoyl-CoA <=> 3-Hydroxypropionyl-CoA. 3-Hydroxypropionyl-CoA <=> Propenoyl-CoA + H2O (R03045, EC 4.2.1.17). Catalysed by enoyl-CoA hydratase: Echs1; enoyl-CoA hydratase / long-chain 3-hydroxyacyl-CoA dehydrogenase: Mtpalpha.
Step 3: 3-Hydroxypropionyl-CoA <=> 3-Hydroxypropanoate. 3-Hydroxypropanoate + CoA <=> 3-Hydroxypropionyl-CoA + H2O (R03158, EC 3.1.2.4). Catalysed by 3-hydroxyisobutyryl-CoA hydrolase: Hibch (126836641).
Step 4: 3-Hydroxypropanoate <=> 3-Oxopropanoate. Reaction R01608. No gene is listed for this step.
Step 5: 3-Oxopropanoate <=> Acetyl-CoA. 3-Oxopropanoate + CoA + NAD+ <=> Acetyl-CoA + CO2 + NADH + H+ (R00705, EC 1.2.1.18, 1.2.1.27). Catalysed by malonate-semialdehyde dehydrogenase (acetylating) / methylmalonate-semialdehyde dehydrogenase: 126838791. Alternatively: 3-Oxopropanoate + CoA + NADP+ <=> Acetyl-CoA + CO2 + NADPH + H+ (R00706, EC 1.2.1.18). Catalysed by malonate-semialdehyde dehydrogenase (acetylating) / methylmalonate-semialdehyde dehydrogenase: 126838791.

Reaction sequence 60 (genes listed for only part of it):
Step 1: (25S)-3alpha,7alpha,12alpha-Trihydroxy-5beta-cholestan-26-oyl-CoA <=> (24E)-3alpha,7alpha,12alpha-Trihydroxy-5beta-cholest-24-enoyl-CoA. Reaction R08735. No gene is listed for this step.
Step 2: (24E)-3alpha,7alpha,12alpha-Trihydroxy-5beta-cholest-24-enoyl-CoA <=> (24R,25R)-3alpha,7alpha,12alpha,24-Tetrahydroxy-5beta-cholestanoyl-CoA. (24R,25R)-3alpha,7alpha,12alpha,24-Tetrahydroxy-5beta-cholestanoyl-CoA <=> (24E)-3alpha,7alpha,12alpha-Trihydroxy-5beta-cholest-24-enoyl-CoA + H2O (R04813, EC 4.2.1.107). Catalysed by (3R)-3-hydroxyacyl-CoA dehydrogenase / 3a,7a,12a-trihydroxy-5b-cholest-24-enoyl-CoA hydratase / enoyl-CoA hydratase 2: 126841153.
Step 3: (24R,25R)-3alpha,7alpha,12alpha,24-Tetrahydroxy-5beta-cholestanoyl-CoA <=> 3alpha,7alpha,12alpha-Trihydroxy-5beta-24-oxocholestanoyl-CoA. (24R,25R)-3alpha,7alpha,12alpha,24-Tetrahydroxy-5beta-cholestanoyl-CoA + NAD+ <=> 3alpha,7alpha,12alpha-Trihydroxy-5beta-24-oxocholestanoyl-CoA + NADH + H+ (R04812, EC 1.1.1.-). Catalysed by (3R)-3-hydroxyacyl-CoA dehydrogenase / 3a,7a,12a-trihydroxy-5b-cholest-24-enoyl-CoA hydratase / enoyl-CoA hydratase 2: 126841153.
Step 4: 3alpha,7alpha,12alpha-Trihydroxy-5beta-24-oxocholestanoyl-CoA <=> Choloyl-CoA. Propanoyl-CoA + Choloyl-CoA <=> CoA + 3alpha,7alpha,12alpha-Trihydroxy-5beta-24-oxocholestanoyl-CoA (R03719, EC 2.3.1.176). Catalysed by sterol carrier protein 2: 126836746.
Step 5: New starting compound: (25S)-3alpha,7alpha-Dihydroxy-5beta-cholestanoyl-CoA <=> (24E)-3alpha,7alpha-Dihydroxy-5beta-cholest-24-enoyl-CoA. Reaction R08740. No gene is listed for this step.
Step 6: (24E)-3alpha,7alpha-Dihydroxy-5beta-cholest-24-enoyl-CoA <=> (24R,25R)-3alpha,7alpha,24-Trihydroxy-5beta-cholestanoyl-CoA. (24E)-3alpha,7alpha-Dihydroxy-5beta-cholest-24-enoyl-CoA + H2O <=> (24R,25R)-3alpha,7alpha,24-Trihydroxy-5beta-cholestanoyl-CoA (R04809, EC 4.2.1.107). Catalysed by (3R)-3-hydroxyacyl-CoA dehydrogenase / 3a,7a,12a-trihydroxy-5b-cholest-24-enoyl-CoA hydratase / enoyl-CoA hydratase 2: 126841153.
Step 7: (24R,25R)-3alpha,7alpha,24-Trihydroxy-5beta-cholestanoyl-CoA <=> 3alpha,7alpha-Dihydroxy-5beta-24-oxocholestanoyl-CoA. (24R,25R)-3alpha,7alpha,24-Trihydroxy-5beta-cholestanoyl-CoA + NAD+ <=> 3alpha,7alpha-Dihydroxy-5beta-24-oxocholestanoyl-CoA + NADH + H+ (R04810, EC 1.1.1.-). Catalysed by (3R)-3-hydroxyacyl-CoA dehydrogenase / 3a,7a,12a-trihydroxy-5b-cholest-24-enoyl-CoA hydratase / enoyl-CoA hydratase 2: 126841153.
Step 8: 3alpha,7alpha-Dihydroxy-5beta-24-oxocholestanoyl-CoA <=> Chenodeoxycholoyl-CoA. Propanoyl-CoA + Chenodeoxycholoyl-CoA <=> CoA + 3alpha,7alpha-Dihydroxy-5beta-24-oxocholestanoyl-CoA (R04811, EC 2.3.1.176). Catalysed by sterol carrier protein 2: 126836746.

Reaction sequence 61 (genes listed for only part of it):
Step 1: L-Glutamyl-tRNA(Glu) <=> (S)-4-Amino-5-oxopentanoate. Reaction R04109. No gene is listed for this step.
Step 2: (S)-4-Amino-5-oxopentanoate <=> 5-Aminolevulinate. Reaction R02272. No gene is listed for this step.
Step 3: 5-Aminolevulinate <=> Porphobilinogen. Reaction R00036 (126833966), as in step 2 of reaction sequence 13.
Step 4: Porphobilinogen <=> Hydroxymethylbilane. Reaction R00084 (l(3)02640), as in step 3 of reaction sequence 13.
Step 5: Hydroxymethylbilane <=> Uroporphyrinogen III. Reaction R03165 (126843779), as in step 4 of reaction sequence 13.
Step 6: Uroporphyrinogen III <=> Coproporphyrinogen III. Reaction R03197 (Urod), as in step 5 of reaction sequence 13.
Step 7: Coproporphyrinogen III <=> Coproporphyrin III. Coproporphyrinogen III + 3 Oxygen <=> Coproporphyrin III + 3 Hydrogen peroxide (R04178, EC 1.3.3.15). Catalysed by protoporphyrinogen/coproporphyrinogen III oxidase: Ppox.
Step 8: Coproporphyrin III <=> Fe-coproporphyrin III. Fe-coproporphyrin III + 2 H+ <=> Coproporphyrin III + Fe2+ (R11329, EC 4.99.1.9). Catalysed by protoporphyrin/coproporphyrin ferrochelatase: FeCH.
Step 9: Fe-coproporphyrin III <=> Heme. Reaction R11522. No gene is listed for this step.

Reaction sequence 62 (genes listed for only part of it):
Step 1: trans,trans-Farnesyl diphosphate <=> (2E,6E)-Farnesol. Reaction R08144. No gene is listed for this step.
Step 2: (2E,6E)-Farnesol <=> 2-trans,6-trans-Farnesal. (2E,6E)-Farnesol + NADP+ <=> 2-trans,6-trans-Farnesal + NADPH + H+ (R03264, EC 1.1.1.216). Catalysed by NADP+-dependent farnesol dehydrogenase: 126835628, 126835629, 126846676.
Step 3: 2-trans,6-trans-Farnesal <=> Farnesoic acid. 2-trans,6-trans-Farnesal + NAD+ + H2O <=> Farnesoic acid + NADH + H+ (R08146, EC 1.2.1.3). Catalysed by aldehyde dehydrogenase (NAD+): 126838004, 126843424, 126843425.
Step 4: Farnesoic acid <=> Methyl farnesoate. Farnesoic acid + S-Adenosyl-L-methionine <=> Methyl farnesoate + S-Adenosyl-L-homocysteine (R08147, EC 2.1.1.325). Catalysed by juvenile hormone-III synthase: jhamt (126846207).
Step 5: Methyl farnesoate <=> Juvenile hormone III. Methyl farnesoate + [Reduced NADPH---hemoprotein reductase] + Oxygen <=> Juvenile hormone III + [Oxidized NADPH---hemoprotein reductase] + H2O (R08148, EC 1.14.14.127). Catalysed by methyl farnesoate epoxidase / farnesoate epoxidase: 126838167.
Step 6: From the product of step 3: Farnesoic acid <=> Juvenile hormone III acid. Farnesoic acid + [Reduced NADPH---hemoprotein reductase] + Oxygen <=> Juvenile hormone III acid + [Oxidized NADPH---hemoprotein reductase] + H2O (R10925, EC 1.14.14.128). Catalysed by methyl farnesoate epoxidase / farnesoate epoxidase: 126838167.
Step 7: Juvenile hormone III acid <=> Juvenile hormone III. Juvenile hormone III acid + S-Adenosyl-L-methionine <=> Juvenile hormone III + S-Adenosyl-L-homocysteine (R08151, EC 2.1.1.325). Catalysed by juvenile hormone-III synthase: jhamt.

Reaction sequence 63 (genes listed for only part of it):
Step 1: UDP <=> dUDP. Reaction R02018 (126833305, RnrL, 126837155, 126841308, 126844849), as in step 7 of reaction sequence 11.
Step 2: dUDP <=> dUTP. Reaction R02331 (126835341, 126835343, 126835344, 126835345, 126835448, 126837688), as in step 8 of reaction sequence 11.
Step 3: dUTP <=> dUMP. dUTP + H2O <=> dUMP + Diphosphate (R02100, EC 3.6.1.23). Catalysed by dUTP diphosphatase: 126833075, 126833092, 126833093, 126833117, 126833118, 126833604, 126835122, 126836214, 126836782, 126837800, 126839140, 126839683, 126839850, 126839959, 126839961, 126839976, 126842163, 126842174, 126842294, 126842297, 126842333, 126842460, 126843907, 126845349, 126845368, 126847684, 126847757.
Step 4: dUMP <=> dTMP. Reaction R02101 or R06613. No gene is listed for this step.
Step 5: dTMP <=> dTDP. ATP + dTMP <=> ADP + dTDP (R02094, EC 2.7.4.9). Catalysed by dTMP kinase: 126834331.
Step 6: dTDP <=> dTTP. ATP + dTDP <=> ADP + dTTP (R02093, EC 2.7.4.6). Catalysed by nucleoside-diphosphate kinase: 126835341, 126835343, 126835344, 126835345, 126835448, 126837688.

Reaction sequence 64 (genes listed for only part of it):
Step 1: L-Tryptophan <=> L-Formylkynurenine. L-Tryptophan + Oxygen <=> L-Formylkynurenine (R00678, EC 1.13.11.11). Catalysed by tryptophan 2,3-dioxygenase: vermilion (126841745).
Step 2: L-Formylkynurenine <=> L-Kynurenine. L-Formylkynurenine + H2O <=> Formate + L-Kynurenine (R01959, EC 3.5.1.9). Catalysed by arylformamidase: 126838402.
Step 3: L-Kynurenine <=> 3-Hydroxy-L-kynurenine. L-Kynurenine + Oxygen + NADPH + H+ <=> 3-Hydroxy-L-kynurenine + NADP+ + H2O (R01960, EC 1.14.13.9). Catalysed by kynurenine 3-monooxygenase: cn (126845911).
Step 4: 3-Hydroxy-L-kynurenine <=> 3-Hydroxyanthranilate. Reaction R02668. No gene is listed for this step.
Step 5: 3-Hydroxyanthranilate <=> 2-Amino-3-carboxymuconate semialdehyde. Reaction R02665. No gene is listed for this step.
Step 6: 2-Amino-3-carboxymuconate semialdehyde <=> Quinolinate. Quinolinate + H2O <=> 2-Amino-3-carboxymuconate semialdehyde (R04293). Non-enzymatic.
Step 7: Quinolinate <=> Nicotinate D-ribonucleotide. Reaction R03348. No gene is listed for this step.
Step 8: Nicotinate D-ribonucleotide <=> Deamino-NAD+. ATP + Nicotinate D-ribonucleotide <=> Diphosphate + Deamino-NAD+ (R03005, EC 2.7.7.1, 2.7.7.18). Catalysed by nicotinamide mononucleotide adenylyltransferase: Nmnat (126842853).
Step 9: Deamino-NAD+ <=> NAD+. ATP + Deamino-NAD+ + L-Glutamine + H2O <=> AMP + Diphosphate + NAD+ + L-Glutamate (R00257, EC 6.3.5.1). Catalysed by NAD+ synthase (glutamine-hydrolysing): Nadsyn (126839259).

Reaction sequence 65 (genes listed for only part of it):
Step 1: 1D-myo-Inositol 1,3,4,5-tetrakisphosphate <=> 1D-myo-Inositol 1,3,4-trisphosphate. 1D-myo-Inositol 1,3,4,5-tetrakisphosphate + H2O <=> 1D-myo-Inositol 1,3,4-trisphosphate + Orthophosphate (R03430, EC 3.1.3.56). Catalysed by inositol polyphosphate 5-phosphatase INPP5A: 5PtaseI (126838095); inositol polyphosphate 5-phosphatase INPP5J/K: 126839461.
Step 2: 1D-myo-Inositol 1,3,4-trisphosphate <=> D-myo-Inositol 3,4-bisphosphate. 1D-myo-Inositol 1,3,4-trisphosphate + H2O <=> D-myo-Inositol 3,4-bisphosphate + Orthophosphate (R03427, EC 3.1.3.57). Catalysed by inositol polyphosphate 1-phosphatase: Ipp (126834427).
Step 3: D-myo-Inositol 3,4-bisphosphate <=> 1D-myo-Inositol 3-phosphate. Reaction R04372. No gene is listed for this step.
Step 4: 1D-myo-Inositol 3-phosphate <=> myo-Inositol. 1D-myo-Inositol 3-phosphate + H2O <=> myo-Inositol + Orthophosphate (R01187, EC 3.1.3.25). Catalysed by myo-inositol-1(or 4)-monophosphatase: 126834630, 126842651, 126844534.

Reaction sequence 66 (genes listed for only part of it):
Step 1: L-Tryptophan <=> 5-Hydroxy-L-tryptophan. Tetrahydrobiopterin + L-Tryptophan + Oxygen <=> 5-Hydroxy-L-tryptophan + Dihydrobiopterin + H2O (R01814, EC 1.14.16.4). Catalysed by tryptophan 5-monooxygenase: Trhn (126839216).
Step 2: 5-Hydroxy-L-tryptophan <=> Serotonin. 5-Hydroxy-L-tryptophan <=> Serotonin + CO2 (R02701, EC 4.1.1.28). Catalysed by aromatic-L-amino-acid/L-tryptophan decarboxylase: 126844922, 126847893.
Step 3: Serotonin <=> N-Acetylserotonin. Acetyl-CoA + Serotonin <=> CoA + N-Acetylserotonin (R02911, EC 2.3.1.87). Catalysed by arylalkylamine N-acetyltransferase: 126841165, 126841166, 126841167.
Step 4: N-Acetylserotonin <=> Melatonin. Reaction R03130. No gene is listed for this step.

Reaction sequence 67 (genes listed for only part of it):
Step 1: L-Tyrosine <=> 3,4-Dihydroxy-L-phenylalanine. Tetrahydrobiopterin + L-Tyrosine + Oxygen <=> 3,4-Dihydroxy-L-phenylalanine + Dihydrobiopterin + H2O (R01815, EC 1.14.16.2). Catalysed by tyrosine 3-monooxygenase: ple (126833176).
Step 2: 3,4-Dihydroxy-L-phenylalanine <=> Dopamine. 3,4-Dihydroxy-L-phenylalanine <=> Dopamine + CO2 (R02080, EC 4.1.1.28). Catalysed by aromatic-L-amino-acid/L-tryptophan decarboxylase: 126844922, 126847893.
Step 3: Dopamine <=> L-Noradrenaline. Dopamine + 2 Ascorbate + Oxygen <=> L-Noradrenaline + 2 Monodehydroascorbate + H2O (R02535, EC 1.14.17.1). Catalysed by dopamine beta-monooxygenase: Tbh (126838348).
Step 4: L-Noradrenaline <=> L-Adrenaline. Reaction R02533. No gene is listed for this step.

Reaction sequence 68 (genes listed for only part of it):
Step 1: Keratan sulfate <=> (Gal)2 (GlcNAc)2 (S)3. Reaction R07805. No gene is listed for this step.
Step 2: (Gal)2 (GlcNAc)2 (S)3 <=> (Gal)2 (GlcNAc)2 (S)2. Reaction R07806. No gene is listed for this step.
Step 3: (Gal)2 (GlcNAc)2 (S)2 <=> (Gal)1 (GlcNAc)2 (S)2. G01977 + H2O <=> G13073 + D-Galactose (R07807, EC 3.2.1.23). Catalysed by beta-galactosidase: 126837188, 126838772, 126838881, 126840784.
Step 4: (Gal)1 (GlcNAc)2 (S)2 <=> (Gal)1 (GlcNAc)2 (S)1. Reaction R07808. No gene is listed for this step.
Step 5: (Gal)1 (GlcNAc)2 (S)1 <=> (Gal)1 (GlcNAc)1 (S)1. G13074 + H2O <=> G01391 + N-Acetyl-D-glucosamine (R07809, EC 3.2.1.52). Catalysed by hexosaminidase: 126833874, 126833875, 126834872.
Alternative to steps 4-5: (Gal)1 (GlcNAc)2 (S)2 <=> (Gal)1 (GlcNAc)1 (S)1. G13073 + H2O <=> G01391 + N-Acetyl-D-glucosamine 6-sulfate (R07810, EC 3.2.1.52). Catalysed by hexosaminidase: 126833874, 126833875, 126834872.

Reaction sequence 69 (genes listed for only part of it):
Step 1: sn-Glycerol 3-phosphate <=> 1-Acyl-sn-glycerol 3-phosphate. sn-Glycerol 3-phosphate + Acyl-CoA <=> 1-Acyl-sn-glycerol 3-phosphate + CoA (R00851, EC 2.3.1.15). Catalysed by glycerol-3-phosphate O-acyltransferase 1/2: mino (126843440); glycerol-3-phosphate O-acyltransferase 3/4: Gpat4 (126833887).
Step 2: 1-Acyl-sn-glycerol 3-phosphate <=> Phosphatidate. Phosphatidate + CoA <=> 1-Acyl-sn-glycerol 3-phosphate + Acyl-CoA (R02241, EC 2.3.1.51). Catalysed by lysophosphatidate acyltransferase: 126846683; lysocardiolipin and lysophospholipid acyltransferase: 126842645; lysophospholipid acyltransferase 1/2: 126834195; lysophosphatidic acid acyltransferase / lysophosphatidylinositol acyltransferase: 126832836.
Step 3: Phosphatidate <=> 1,2-Diacyl-sn-glycerol. Phosphatidate + H2O <=> 1,2-Diacyl-sn-glycerol + Orthophosphate (R02239, EC 3.1.3.4). Catalysed by phospholipid phosphatase: 126845650, 126845893; phosphatidate phosphatase LPIN: Lpin (126835664).
Step 4: 1,2-Diacyl-sn-glycerol <=> Triacylglycerol. Reaction R02251. No gene is listed for this step.

Reaction sequence 70:
Step 1: Octanoyl-[acp] <=> [Lipoyl-carrier protein E2]-N6-octanoyl-L-lysine. Octanoyl-[acp] + Lipoyl-carrier protein E2 <=> [Lipoyl-carrier protein E2]-N6-octanoyl-L-lysine + Acyl-carrier protein (R12427, EC 2.3.1.181). Catalysed by lipoyltransferase 1: Lipt1 (126845698).

This pathway is Metabolic pathways - Adelges cooleyi (spruce gall adelgid).
KEGG pathway acoo01100
